AGORA2 Staphylococcus aureus subsp aureus VRS6: Transport, extracellular (part 2 of 2)
Organism: Staphylococcus aureus subsp aureus VRS6
183 reactions and 140 genes.

87. Glycyl-L-phenylalanine transport via ABC system (GLYPHEabc)
   ATP [cytosol] + Glycylphenylalanine [extracellular space] + H2O [cytosol] => ADP [cytosol] + Glycylphenylalanine [cytosol] + H+ [cytosol] + phosphate [cytosol]
   Genes: (MQK_RS09655 or MQK_RS09675) or (MQK_RS09685 or MQK_RS09645) or (MQK_RS09670 or MQK_RS09650) or MQK_RS17210 or (MQK_RS06455 or MQK_RS09665 or MQK_RS09660)

88. Glycyl-L-proline transport via ABC system (GLYPROabc)
   ATP [cytosol] + Glycylproline [extracellular space] + H2O [cytosol] => ADP [cytosol] + Glycylproline [cytosol] + H+ [cytosol] + phosphate [cytosol]
   Genes: (MQK_RS09655 or MQK_RS09675) or (MQK_RS09645 or MQK_RS09685) or (MQK_RS09650 or MQK_RS09670) or MQK_RS17210 or (MQK_RS06455 or MQK_RS09665 or MQK_RS09660)

89. Glycyl-L-tyrosine transport via ABC system (GLYTYRabc)
   ATP [cytosol] + Glycyl-L-tyrosine [extracellular space] + H2O [cytosol] => ADP [cytosol] + Glycyl-L-tyrosine [cytosol] + H+ [cytosol] + phosphate [cytosol]
   Genes: (MQK_RS09655 or MQK_RS09675) or (MQK_RS09645 or MQK_RS09685) or (MQK_RS09650 or MQK_RS09670) or MQK_RS17210 or (MQK_RS09660 or MQK_RS06455 or MQK_RS09665)

90. Glycine Reversible Transport via Proton Symport (GLYt2r)
   Glycine [extracellular space] + H+ [extracellular space] <=> Glycine [cytosol] + H+ [cytosol]
   Genes: 1116219.3.1543_7.peg or 1116219.3.2294_7.peg

91. H2O Transport via Diffusion (H2Ot)
   H2O [extracellular space] <=> H2O [cytosol]

92. h2s transport (diffusion) (H2St)
   Hydrogen sulfide [extracellular space] <=> Hydrogen sulfide [cytosol]

93. Heme transport via ABC system (HEMEti), EC 3.6.3.41
   ATP [cytosol] + H2O [cytosol] + Protoheme [extracellular space] => ADP [cytosol] + H+ [cytosol] + Protoheme [cytosol] + phosphate [cytosol]
   Genes: (MQK_RS15800 or MQK_RS05855 or MQK_RS09880) and MQK_RS15795 and MQK_RS15790

94. Mercury (Hg+2) ABC transporter (HG2abc)
   ATP [cytosol] + H2O [cytosol] + Hg2+ [cytosol] => ADP [cytosol] + H+ [cytosol] + Hg2+ [extracellular space] + phosphate [cytosol]
   Genes: MQK_RS17665

95. Transport of L-Histidine by Y+ Transporter (HISCAT1)
   L-histidine [cytosol] <=> L-histidine [extracellular space]
   Genes: 1116219.3.2172_16.peg

96. L-isoleucine reversible transport via proton symport (ILEt2r)
   H+ [extracellular space] + L-isoleucine [extracellular space] <=> H+ [cytosol] + L-isoleucine [cytosol]
   Genes: MQK_RS11735 or MQK_RS06790 or MQK_RS06205

97. Transport of L-Isoleucine  via Sodium Symport (ILEt4)
   L-isoleucine [extracellular space] + Sodium [extracellular space] => L-isoleucine [cytosol] + Sodium [cytosol]
   Genes: 1116219.3.237_27.peg

98. Inosine Transport in via Proton Symport, Reversible (INSt2)
   H+ [extracellular space] + Inosine [extracellular space] <=> H+ [cytosol] + Inosine [cytosol]
   Genes: MQK_RS07750

99. Lactose transport via PEP:Pyr PTS (LACpts), EC 2.8.3.1
   Lactose [extracellular space] + Phosphoenolpyruvate [cytosol] => Lactose 6-phosphate [cytosol] + Pyruvate [cytosol]
   Genes: MQK_RS15870 or MQK_RS15875 or MQK_RS15870

100. L-leucine reversible transport via proton symport (LEUt2r)
   H+ [extracellular space] + L-leucine [extracellular space] <=> H+ [cytosol] + L-leucine [cytosol]
   Genes: MQK_RS06205 or MQK_RS11735 or MQK_RS06790

101. Transport of L-Leucine via Sodium Symport (LEUt4)
   L-leucine [extracellular space] + Sodium [extracellular space] => L-leucine [cytosol] + Sodium [cytosol]
   Genes: 1116219.3.237_27.peg

102. L-lysine transport out via proton antiport (cytoplasm to extracellular) (LYSt3)
   H+ [extracellular space] + L-lysine [cytosol] => H+ [cytosol] + L-lysine [extracellular space]
   Genes: MQK_RS09150

103. L-Lactate Reversible Transport via Proton Symport (L_LACt2r)
   H+ [extracellular space] + L-lactate [extracellular space] <=> H+ [cytosol] + L-lactate [cytosol]
   Genes: MQK_RS05820

104. na1[c]/malate symporter (MALNAt)
   L-malate [extracellular space] + Sodium [extracellular space] <=> L-malate [cytosol] + Sodium [cytosol]
   Genes: MQK_RS18360

105. L-malate reversible transport via proton symport (MALt2r)
   H+ [extracellular space] + L-malate [extracellular space] <=> H+ [cytosol] + L-malate [cytosol]
   Genes: MQK_RS18360

106. maltohexaose transport via ABC system (MALTHXabc)
   ATP [cytosol] + H2O [cytosol] + Maltohexaose [extracellular space] => ADP [cytosol] + H+ [cytosol] + Maltohexaose [cytosol] + phosphate [cytosol]
   Genes: MQK_RS06350 or MQK_RS06355 or MQK_RS06340 or MQK_RS06345

107. Maltotriose transport via ABC system (MALTTRabc), EC 3.6.3
   ATP [cytosol] + H2O [cytosol] + maltotriose [extracellular space] => ADP [cytosol] + H+ [cytosol] + maltotriose [cytosol] + phosphate [cytosol]
   Genes: MQK_RS06345 and MQK_RS06350 and MQK_RS06340 and MQK_RS06355

108. maltose transport via ABC system (MALTabc), EC 3.6.3.19
   ATP [cytosol] + H2O [cytosol] + Maltose [extracellular space] => ADP [cytosol] + H+ [cytosol] + Maltose [cytosol] + phosphate [cytosol]
   Genes: MQK_RS06340 or MQK_RS06340 or (MQK_RS06350 and MQK_RS06345 and MQK_RS06355)

109. maltose transport via PEP:Pyr PTS (MALTpts)
   Maltose [extracellular space] + Phosphoenolpyruvate [cytosol] => Maltose 6-phosphate [cytosol] + Pyruvate [cytosol]
   Genes: MQK_RS06480 and unknown gene and MQK_RS06480 and MQK_RS10105

110. Mannose-6-phosphate transport via phosphate antiport (MAN6Pt6_2)
   D-Mannose 6-phosphate [extracellular space] + 2 phosphate [cytosol] => D-Mannose 6-phosphate [cytosol] + 2 phosphate [extracellular space]
   Genes: MQK_RS06380

111. mannose transport via ABC transporter (MANabc)
   ATP [cytosol] + H2O [cytosol] + D-Mannose [extracellular space] => ADP [cytosol] + H+ [cytosol] + D-Mannose [cytosol] + phosphate [cytosol]

112. D-mannose transport via PEP:Pyr PTS (MANpts)
   D-Mannose [extracellular space] + Phosphoenolpyruvate [cytosol] => D-Mannose 6-phosphate [cytosol] + Pyruvate [cytosol]
   Genes: MQK_RS18105 and MQK_RS18105 and unknown gene and MQK_RS10105 and MQK_RS18105

113. L-methionyl-L-alanine transport via ABC system (METALAabc)
   ATP [cytosol] + H2O [cytosol] + L-methionyl-L-alanine [extracellular space] => ADP [cytosol] + H+ [cytosol] + L-methionyl-L-alanine [cytosol] + phosphate [cytosol]
   Genes: (MQK_RS09655 or MQK_RS09675) or (MQK_RS09685 or MQK_RS09645) or (MQK_RS09670 or MQK_RS09650) or MQK_RS17210 or (MQK_RS09660 or MQK_RS06455 or MQK_RS09665)

114. D-methionine transport via ABC system (METDabc)
   ATP [cytosol] + H2O [cytosol] + D-Methionine [extracellular space] => ADP [cytosol] + H+ [cytosol] + D-Methionine [cytosol] + phosphate [cytosol]
   Genes: unknown gene and (MQK_RS07405 or MQK_RS09215) and (MQK_RS07410 or MQK_RS09220)

115. L-methionine S-oxide transport via ABC system (METSOX1abc)
   ATP [cytosol] + H2O [cytosol] + L-Methionine Sulfoxide [extracellular space] => ADP [cytosol] + H+ [cytosol] + L-Methionine Sulfoxide [cytosol] + phosphate [cytosol]
   Genes: unknown gene and (MQK_RS09215 or MQK_RS07405) and (MQK_RS07410 or MQK_RS09220)

116. L-methionine R-oxide transport via ABC system (METSOX2abc)
   ATP [cytosol] + H2O [cytosol] + L-methionine-R-sulfoxide [extracellular space] => ADP [cytosol] + H+ [cytosol] + L-methionine-R-sulfoxide [cytosol] + phosphate [cytosol]
   Genes: unknown gene and (MQK_RS07405 or MQK_RS09215) and (MQK_RS09220 or MQK_RS07410)

117. L-methionine transport via ABC system (METabc)
   ATP [cytosol] + H2O [cytosol] + L-methionine [extracellular space] => ADP [cytosol] + H+ [cytosol] + L-methionine [cytosol] + phosphate [cytosol]
   Genes: 1116219.3.2539_28.peg or 1116219.3.2541_26.peg or 1116219.3.371_23.peg or 1116219.3.726_23.peg

118. L-methionine reversible transport via proton symport (METt2r)
   H+ [extracellular space] + L-methionine [extracellular space] <=> H+ [cytosol] + L-methionine [cytosol]
   Genes: 1116219.3.2181.peg

119. Menaquinone Secretion/ Uptake (Menaquinone 8) (MK8t)
   Menaquinone 8 [cytosol] <=> Menaquinone 8 [extracellular space]

120. mannitol transport via PEP:Pyr PTS (MNLpts)
   D-Mannitol [extracellular space] + Phosphoenolpyruvate [cytosol] => D-Mannitol 1-phosphate [cytosol] + Pyruvate [cytosol]
   Genes: MQK_RS15665 and MQK_RS15675 and MQK_RS15665 and unknown gene and MQK_RS10105

121. manganese transport via ABC system (MNabc), EC 3.6.3.35
   ATP [cytosol] + H2O [cytosol] + Mn2+ [extracellular space] => ADP [cytosol] + H+ [cytosol] + Mn2+ [cytosol] + phosphate [cytosol]
   Genes: MQK_RS08305 and unknown gene and MQK_RS08295 and MQK_RS08300

122. manganese transport in via proton symport (MNt2)
   H+ [extracellular space] + Mn2+ [extracellular space] => H+ [cytosol] + Mn2+ [cytosol]
   Genes: MQK_RS10210

123. Menaquinone 7 secretion (MQN7te)
   Menaquinone 7 [cytosol] => Menaquinone 7 [extracellular space]

124. Nicotinic acid transport by proton symport reversible (NACt2r)
   H+ [cytosol] + Nicotinate [cytosol] <=> H+ [extracellular space] + Nicotinate [extracellular space]

125. sodium transport out via proton antiport (NAt3)
   H+ [extracellular space] + Sodium [cytosol] => H+ [cytosol] + Sodium [extracellular space]
   Genes: (MQK_RS17075 or MQK_RS08285 or MQK_RS09750) or ((MQK_RS08285 or MQK_RS17075 or MQK_RS09750) and MQK_RS16385)

126. Nicotinamide transport by proton symport reversible (NCAMt2r)
   H+ [cytosol] + Nicotinamide [cytosol] <=> H+ [extracellular space] + Nicotinamide [extracellular space]

127. Transport of Ammonium ion (NH4tb), EC 3.2.1.18
   Ammonium [extracellular space] <=> Ammonium [cytosol]

128. nickel transport via ABC system (NIabc), EC 3.6.3.24
   ATP [cytosol] + H2O [cytosol] + nickel [extracellular space] => ADP [cytosol] + H+ [cytosol] + nickel [cytosol] + phosphate [cytosol]
   Genes: MQK_RS18375

129. nitrate transport in via proton symport (NO3t2)
   H+ [extracellular space] + Nitrate [extracellular space] => H+ [cytosol] + Nitrate [cytosol]
   Genes: MQK_RS16820

130. nitrate transport in via nitrite antiport (NO3t7)
   Nitrite [cytosol] + Nitrate [extracellular space] => Nitrite [extracellular space] + Nitrate [cytosol]
   Genes: 1116219.3.2246_15.peg

131. O2 transport in via diffusion (O2t5i)
   O2 [extracellular space] => O2 [cytosol]

132. Lead (Pb+2) ABC transporter (PBt)
   ATP [cytosol] + H2O [cytosol] + Lead [cytosol] => ADP [cytosol] + H+ [cytosol] + Lead [extracellular space] + phosphate [cytosol]
   Genes: MQK_RS17665

133. pimelate transport via diffusion, reversible (PIMEtr)
   Pimelate [extracellular space] <=> Pimelate [cytosol]

134. phosphate transport via ABC system (PIabc), EC 3.6.3.27
   ATP [cytosol] + H2O [cytosol] + phosphate [extracellular space] => ADP [cytosol] + H+ [cytosol] + 2 phosphate [cytosol]
   Genes: MQK_RS11650 and MQK_RS11640 and MQK_RS11635 and MQK_RS11645

135. PIt6b irreversible (PIt6bi)
   H+ [extracellular space] + phosphate [extracellular space] => H+ [cytosol] + phosphate [cytosol]
   Genes: MQK_RS08460

136. PIt7ir
   3 Sodium [extracellular space] + phosphate [extracellular space] => 3 Sodium [cytosol] + phosphate [cytosol]
   Genes: MQK_RS05795

137. Pantothenate sodium symporter (PNTOt4)
   Sodium [extracellular space] + (R)-Pantothenate [extracellular space] => Sodium [cytosol] + (R)-Pantothenate [cytosol]
   Genes: 1116219.3.1759_1.peg

138. Diphosphate export via proton symport (PPIt2e)
   H+ [cytosol] + Diphosphate [cytosol] => H+ [extracellular space] + Diphosphate [extracellular space]
   Genes: MQK_RS08460

139. Transport of Proline via Pat4 (PROPAT4te)
   L-proline [extracellular space] <=> L-proline [cytosol]
   Genes: MQK_RS08025

140. L proline transport in via proton symport (PROt2)
   H+ [extracellular space] + L-proline [extracellular space] => H+ [cytosol] + L-proline [cytosol]
   Genes: MQK_RS08025

141. Na+/Proline-L Symporter (PROt4)
   Sodium [extracellular space] + L-proline [extracellular space] => Sodium [cytosol] + L-proline [cytosol]
   Genes: MQK_RS14410

142. Putrescine-ABC transport (PTRCabc), EC 3.6.3.31
   ATP [cytosol] + H2O [cytosol] + Putrescine [extracellular space] => ADP [cytosol] + H+ [cytosol] + phosphate [cytosol] + Putrescine [cytosol]
   Genes: unknown gene and MQK_RS10190 and unknown gene and MQK_RS10180 and unknown gene and MQK_RS10185 and MQK_RS10195

143. riboflavin transport in via proton symport reversible (RIBFLVt2r)
   H+ [extracellular space] + Riboflavin [extracellular space] <=> H+ [cytosol] + Riboflavin [cytosol]
   Genes: MQK_RS12095

144. salicin transport via PEP:Pyr PTS (SALCpts)
   Phosphoenolpyruvate [cytosol] + Salicin [extracellular space] => Pyruvate [cytosol] + Salicin 6-phosphate [cytosol]
   Genes: unknown genes and MQK_RS10105 and unknown gene

145. D sorbitol transport via PEPPyr PTS (SBTpts)
   Phosphoenolpyruvate [cytosol] + D-glucitol [extracellular space] => Pyruvate [cytosol] + D-Sorbitol 6-phosphate [cytosol]
   Genes: unknown gene and MQK_RS10105 and unknown genes

146. L-serine reversible transport via proton symport (SERt2r)
   H+ [extracellular space] + L-serine [extracellular space] <=> H+ [cytosol] + L-serine [cytosol]
   Genes: MQK_RS13270 or MQK_RS17070

147. Siroheme transport via ABC system (SHEMEabc)
   ATP [cytosol] + H2O [cytosol] + Siroheme [extracellular space] => ADP [cytosol] + H+ [cytosol] + phosphate [cytosol] + Siroheme [cytosol]

148. sulfate transport in via proton symport (SO4t2)
   H+ [extracellular space] + sulfate [extracellular space] <=> H+ [cytosol] + sulfate [cytosol]

149. spermidine transport via ABC system (SPMDabc), EC 3.6.3.31
   ATP [cytosol] + H2O [cytosol] + Spermidine [extracellular space] => ADP [cytosol] + H+ [cytosol] + phosphate [cytosol] + Spermidine [cytosol]
   Genes: MQK_RS10185 and unknown gene and MQK_RS10195 and MQK_RS10180 and unknown gene and MQK_RS10190 and unknown gene

150. succinate transport via proton symport (SUCCt2r)
   H+ [extracellular space] + Succinate [extracellular space] <=> H+ [cytosol] + Succinate [cytosol]

151. sucrose transport via PEP:Pyr PTS (SUCpts), EC 2.7.1.69
   Phosphoenolpyruvate [cytosol] + Sucrose [extracellular space] => Pyruvate [cytosol] + Sucrose 6-phosphate [cytosol]
   Genes: unknown gene and MQK_RS10105 and MQK_RS16775 and MQK_RS16775

152. Thymidine Transport in via Proton Symport Reversible (THMDt2r)
   H+ [extracellular space] + Thymidine [extracellular space] <=> H+ [cytosol] + Thymidine [cytosol]
   Genes: MQK_RS07750

153. Thymidine Transport in via Sodium Symport (THMDt4)
   Sodium [extracellular space] + Thymidine [extracellular space] => Sodium [cytosol] + Thymidine [cytosol]
   Genes: MQK_RS06825

154. thiamine transport via ABC system (THMabc)
   ATP [cytosol] + H2O [cytosol] + Thiamin [extracellular space] => ADP [cytosol] + H+ [cytosol] + phosphate [cytosol] + Thiamin [cytosol]

155. Thiamine Transprot (Passive - Red Blood Cell) (THMtrbc)
   Thiamin [extracellular space] <=> Thiamin [cytosol]

156. Trimethylamine N-oxide transport via proton symport, reversible (TMAOt2r)
   H+ [extracellular space] + Trimethylamine N-oxide [extracellular space] <=> H+ [cytosol] + Trimethylamine N-oxide [cytosol]

157. Trimethylamine transport via proton symport, reversible (TMAt2r)
   H+ [extracellular space] + trimethylamine [extracellular space] <=> H+ [cytosol] + trimethylamine [cytosol]

158. trehalose transport via PEP:Pyr PTS (TREpts), EC 2.7.1.69
   Phosphoenolpyruvate [cytosol] + Trehalose [extracellular space] => Pyruvate [cytosol] + alpha,alpha-Trehalose 6-phosphate [cytosol]
   Genes: MQK_RS10105 and unknown gene and MQK_RS07460 and MQK_RS07460

159. uracil transport in via proton symport (URAt2)
   H+ [extracellular space] + uracil [extracellular space] => H+ [cytosol] + uracil [cytosol]
   Genes: MQK_RS10700

160. Urea Transport via Facilitate Diffusion (UREAt)
   Urea [extracellular space] <=> Urea [cytosol]
   Genes: MQK_RS16320

161. Uridine Transport in via Proton Symport Reversible (URIt2r)
   H+ [extracellular space] + Uridine [extracellular space] <=> H+ [cytosol] + Uridine [cytosol]
   Genes: MQK_RS07750

162. Uridine Transport in via Sodium Symport (URIt4)
   Sodium [extracellular space] + Uridine [extracellular space] => Sodium [cytosol] + Uridine [cytosol]
   Genes: MQK_RS06825

163. L-valine reversible transport via proton symport (VALt2r)
   H+ [extracellular space] + L-valine [extracellular space] <=> H+ [cytosol] + L-valine [cytosol]
   Genes: MQK_RS11735 or MQK_RS06790 or MQK_RS06205

164. L-Valine Transport in via Sodium Symport (VALt4)
   Sodium [extracellular space] + L-valine [extracellular space] => Sodium [cytosol] + L-valine [cytosol]
   Genes: 1116219.3.237_27.peg

165. xanthine transport in via proton symport (XANt2)
   H+ [extracellular space] + Xanthine [extracellular space] => H+ [cytosol] + Xanthine [cytosol]
   Genes: 1116219.3.320.peg

166. zinc transport via ABC system (ZNabc), EC 3.6.3.5
   ATP [cytosol] + H2O [cytosol] + Zinc [extracellular space] => ADP [cytosol] + H+ [cytosol] + phosphate [cytosol] + Zinc [cytosol]
   Genes: MQK_RS12615 and unknown gene and MQK_RS12620

167. Major Facilitator (Mfs) Tcdb:2.A.18.6.3 (r1144)
   L-glutamate [extracellular space] + Sodium [extracellular space] => L-glutamate [cytosol] + Sodium [cytosol]
   Genes: MQK_RS16605

168. Free Diffusion (r1421)
   formaldehyde [extracellular space] <=> formaldehyde [cytosol]

169. Major Facilitator(MFS) TCDB:2.A.1.14.6 (r2137)
   Chloride [extracellular space] <=> Chloride [cytosol]

170. Adenosylcobalamin transport via ABC system (ADOCBLabc)
   Adenosylcobalamin [extracellular space] + ATP [cytosol] + H2O [cytosol] => Adenosylcobalamin [cytosol] + ADP [cytosol] + H+ [cytosol] + phosphate [cytosol]
   Genes: 1116219.3.2031_55.peg or 1116219.3.521_55.peg

171. Release of B12 by SIMPle Diffusion (CBLTDe)
   Adenosylcobalamin [cytosol] => Adenosylcobalamin [extracellular space]

172. Cob(1)alamin transport via ABC system (CBL1abc), EC 3.6.3.33
   ATP [cytosol] + Cob(I)alamin [extracellular space] + H2O [cytosol] => ADP [cytosol] + Cob(I)alamin [cytosol] + H+ [cytosol] + phosphate [cytosol]

173. Cobalamin secretion (CBl1te)
   Cob(I)alamin [cytosol] => Cob(I)alamin [extracellular space]

174. Copper transport via ABC system (Cuabc), EC 3.6.3.4
   ATP [cytosol] + Cu2+ [extracellular space] + H2O [cytosol] => ADP [cytosol] + Cu2+ [cytosol] + H+ [cytosol] + phosphate [cytosol]
   Genes: MQK_RS17665

175. Copper export via ATPase (Cut1), EC 3.6.3, 3.6.3.4
   ATP [cytosol] + Cu2+ [cytosol] + H2O [cytosol] => ADP [cytosol] + Cu2+ [extracellular space] + H+ [cytosol] + phosphate [cytosol]
   Genes: MQK_RS17665

176. H+/K+ Gastric/Non-Gastric P-ATPase And ABC ATPase (HKt), EC 3.6.3.10, 3.6.3.12
   ATP [cytosol] + H2O [cytosol] + potassium [extracellular space] => ADP [cytosol] + H+ [extracellular space] + potassium [cytosol] + phosphate [cytosol]
   Genes: MQK_RS15290 or MQK_RS15295 or MQK_RS15285

177. potassium transport via uniport reversible (facilitated diffusion) (Kt1r)
   potassium [extracellular space] <=> potassium [cytosol]

178. potassium proton antiporter irreversible (Kt3)
   H+ [extracellular space] + potassium [cytosol] => H+ [cytosol] + potassium [extracellular space]
   Genes: MQK_RS10125

179. ammonium transport out via K+ antiport (NH4t4)
   potassium [cytosol] + Ammonium [extracellular space] => potassium [extracellular space] + Ammonium [cytosol]
   Genes: MQK_RS15115

180. magnesium transport via ABC system (MG2abc), EC 3.6.3.2
   ATP [cytosol] + H2O [cytosol] + magnesium [extracellular space] => ADP [cytosol] + H+ [cytosol] + magnesium [cytosol] + phosphate [cytosol]

181. magnesium transport in/out via permease (no H+) (MGt5)
   magnesium [cytosol] <=> magnesium [extracellular space]
   Genes: MQK_RS16615 or MQK_RS16770

182. D-ribose transport out via ABC system (RIBABCte)
   ATP [cytosol] + H2O [cytosol] + D-ribose [cytosol] => ADP [cytosol] + H+ [cytosol] + phosphate [cytosol] + D-ribose [extracellular space]
   Genes: unknown genes and MQK_RS06620 and unknown gene

183. D-ribose transport via ABC system (RIBabc), EC 3.6.3.17
   ATP [cytosol] + H2O [cytosol] + D-ribose [extracellular space] => ADP [cytosol] + H+ [cytosol] + phosphate [cytosol] + D-ribose [cytosol]
   Genes: (MQK_RS06620 and unknown genes or MQK_RS06625